Methylglyoxal Metabolism in an organism or community that the file does not name
Subsystem of SRR9222073.asm1 (Gibbons-Lab/2021_microbiome_course_data), a genome-scale metabolic model of an organism or community that the file does not name. It holds 5 reactions and 10 genes.
The model file names no subsystems; reactions are grouped by the subsystem or pathway that their identifiers have in BiGG, VMH, KEGG or MetaCyc, so a group may be only a fragment of its pathway.

reaction | equation | compartment | EC | gene rule | PMID
Aminoacetone:oxygen oxidoreductase(deaminating)(flavin-containing) | Aminoacetone + H2O + O2 => Hydrogen peroxide + Methylglyoxal + Ammonium | cytosol | 1.4.3.21, 1.4.3.4, 1.4.3.6 | - | -
Aldose reductase (methylglyoxal) | H+ + Methylglyoxal + NADPH => Acetol cytosol + NADP+ | cytosol | 1.1.1.- | k79_107_17 or k79_114_1 or k79_124_176 or k79_23_10 or k79_33_17 or k79_33_20 or k79_97_69 | -
D-Lactaldehyde:NAD+ 1-oxidoreductase | H+ + Methylglyoxal + NADH => D-Lactaldehyde + NAD+ | cytosol | 1.1.1.78, 1.1.1.79 | k79_132_40 or k79_23_10 | -
Lacaldehyde reductase (R-propane-1,2-diol forming) | H+ + D-Lactaldehyde + NADH <=> (R)-Propane-1,2-diol + NAD+ | cytosol | 1.1.1.77 | k79_23_10 or k79_80_55 | -
Methylglyoxal synthase | Dihydroxyacetone phosphate => Methylglyoxal + Phosphate | cytosol | 4.2.3.3 | k79_12_9 (can also be spontaneous) | -

Genes: k79_107_17, k79_114_1, k79_124_176, k79_23_10, k79_33_17, k79_33_20, k79_97_69, k79_132_40, k79_80_55, k79_12_9